2702.97 (emmamglass/bacterialvaginosis_interactions): Pentose and glucuronate interconversions
Organism: Gardnerella vaginalis
7 reactions and 7 genes.
The model file names no subsystems; reactions are grouped by the subsystem or pathway that their identifiers have in BiGG, VMH, KEGG or MetaCyc, so a group may be only a fragment of its pathway.
Gene identifiers with a prefix, such as gvg:HMPREF0421_20374, appear to be sequence matches in KEGG and can belong to other species.

reaction | equation | compartment | EC | gene rule | PMID
L-Arabinose aldose-ketose-isomerase | alpha-L-Arabinose <=> L-Ribulose | cytosol | 5.3.1.4 | gvg:HMPREF0421_20374 | -
ATP:L-ribulose 5-phosphotransferase | ATP + L-Ribulose <=> L-ribulose-5-phosphate + ADP + H+ | cytosol | 2.7.1.16 | lpl:lp_3556 | -
L-ribulose-5-phosphate 4-epimerase | L-ribulose-5-phosphate <=> D-Xylulose5-phosphate | cytosol | 5.1.3.4 | gvg:HMPREF0421_20373 | -
Xylulokinase | D-Lyxulose + ATP <=> ADP + H+ + D-Xylulose5-phosphate | cytosol | 2.7.1.17 | gvg:HMPREF0421_21244 | -
GALU | UTP + Glucose-1-phosphate <=> PPi + UDP-glucose | cytosol | 2.7.7.9 | gvh:HMPREF9231_0746 | -
2-Dehydro-3-Deoxy-D-Pentonate Glycolaldehyde-Lyase (Pyruvate-Forming) | 2-Dehydro-3-deoxy-D-xylonate <=> Pyruvate + Glycolaldehyde | cytosol | 4.1.2.28 | gvg:HMPREF0421_20691 or est:DN752_12410 | -
ATP:D-ribulose 5-phosphotransferase | alpha-D-Ribulose + ATP <=> ADP + H+ + D-Ribulose5-phosphate | cytosol | 2.7.1.16 | lpl:lp_3556 | -